One subsystem of AGORA2 Clostridium sp 7 3 54FAA, a genome-scale metabolic model of Clostridium sp 7 3 54FAA, version 2.01: 15 reactions and 17 genes.

reaction | equation | compartment | EC | gene rule | PMID
N-Acetylneuraminate lyase | N-acetylneuraminate → N-acetyl-D-mannosamine + Pyruvate | cytosol | 4.1.3.3 | HMPREF1020_RS01090 | -
N-Acetyl-D-Mannosamine Kinase | N-acetyl-D-mannosamine + ATP → N-acetyl-D-mannosamine 6-phosphate(2-) + ADP + H+ | cytosol | 2.7.1.60 | HMPREF1020_RS01055 | -
N-acetylmannosamine 6-phosphate epimerase | N-acetyl-D-mannosamine 6-phosphate(2-) ⇌ N-acetyl-D-glucosamine 6-phosphate(2-) | cytosol | 5.1.3.9 | HMPREF1020_RS01050 | -
N-Acetylglucosamine-6-Phosphate Deacetylase | N-acetyl-D-glucosamine 6-phosphate(2-) + H2O → Acetate + D-Glucosamine 6-phosphate | cytosol | 3.5.1.25 | HMPREF1020_RS11980 | -
Glucosamine-6-Phosphate Deaminase | D-Glucosamine 6-phosphate + H2O → D-Fructose 6-phosphate + Ammonium | cytosol | 3.5.99.6 | HMPREF1020_RS21890 or HMPREF1020_RS08485 | -
Glutamine-Fructose-6-Phosphate Transaminase | D-Fructose 6-phosphate + L-glutamine → D-Glucosamine 6-phosphate + L-glutamate | cytosol | 2.6.1.16 | HMPREF1020_RS17520 | -
UDP-N-acetyl-D-glucosamine 2-epimerase (Hydrolysis) | H2O + UDP-N-acetyl-alpha-D-glucosamine(2-) ⇌ N-acetyl-D-mannosamine + H+ + UDP | cytosol | 3.2.1.183, 5.1.3.14, 5.1.3.7 | HMPREF1020_RS13415 | -
Hexosaminidase | N,N-diacetylchitobiose + H2O ⇌ 2 N-acetyl-D-glucosamine | cytosol | 3.2.1.52 | HMPREF1020_RS18995 | -
CDPglucose 4,6-hydro-lyase | CDPglucose → CDP-4-dehydro-6-deoxy-D-glucose + H2O | cytosol | 4.2.1.45 | HMPREF1020_RS13675 | -
UDP-N-Acetylglucosamine Diphosphorylase | N-Acetyl-D-glucosamine 1-phosphate + H+ + UTP → Diphosphate + UDP-N-acetyl-alpha-D-glucosamine(2-) | cytosol | 2.7.7.23 | unknown gene and HMPREF1020_RS17150 | -
UDP-N-acetylglucosamine 2-epimerase | UDP-N-acetyl-alpha-D-glucosamine(2-) ⇌ UDP-N-acetyl-D-mannosamine | cytosol | 5.1.3.14 | HMPREF1020_RS13415 | -
beta-1,4-N-acetylmannosaminyltransferase | UDP-N-acetyl-D-mannosamine + Undecaprenyl diphospho N-acetyl-glucosamine ⇌ N-Acetyl-beta-D-mannosaminyl-1,4-N-acetyl-D- glucosaminyldiphosphoundecaprenol + H+ + UDP | cytosol | 2.4.1.187 | - | -
UDP-N-Acetylglucosamine 4-Epimerase | UDP-N-acetyl-alpha-D-glucosamine(2-) ⇌ UDP-N-acetyl-D-galactosamine(2-) | cytosol | 5.1.3.7 | HMPREF1020_RS10060 or HMPREF1020_RS16800 or HMPREF1020_RS16725 | -
UDP-N-acetylglucosamine 1-carboxyvinyltransferase (EC 2.5.1.7) | Phosphoenolpyruvate + UDP-N-acetyl-alpha-D-glucosamine(2-) ⇌ phosphate + UDP-N-acetyl-3-O-(1-carboxyvinyl)-D-glucosamine | cytosol | 2.5.1.7 | HMPREF1020_RS06360 or HMPREF1020_RS15640 | -
UDPgalactopyranose mutase | UDP-D-galactose(2-) → UDP-D-galacto-1,4-furanose | cytosol | 5.4.99.9 | HMPREF1020_RS14065 | -

Genes: HMPREF1020_RS01090, HMPREF1020_RS11980, HMPREF1020_RS18995, HMPREF1020_RS01050, HMPREF1020_RS01055, HMPREF1020_RS13675, HMPREF1020_RS21890, HMPREF1020_RS08485, HMPREF1020_RS17520, HMPREF1020_RS13415, HMPREF1020_RS10060, HMPREF1020_RS16800, HMPREF1020_RS16725, HMPREF1020_RS06360, HMPREF1020_RS15640, HMPREF1020_RS17150, HMPREF1020_RS14065

Subsystem: Aminosugar metabolism